Phospholipid Biosynthesis CL(15:0cycw5/15:0cycw5/17:0cycw7/16:0) (SMP0121404, PW122712)

Organism: Pseudomonas aeruginosa
Category: Metabolite Pathway / Metabolic
Propagated by homology from SMP0001092

Description
Phospholipids are membrane components in P. aeruginosa. All phospholipids contain sn-glycerol-3-phosphate esterified with fatty acids at the sn-1 and sn-2 positions. The reaction starts from a glycerone phosphate (dihydroxyacetone phosphate) produced in glycolysis. The glycerone phosphate is transformed into an sn-glycerol 3-phosphate (glycerol 3 phosphate) by NADPH-driven glycerol-3-phosphate dehydrogenase. sn-Glycerol 3-phosphate is transformed to a 1-acyl-sn-glycerol 3-phosphate (lysophosphatidic acid). This can be achieved by an sn-glycerol-3-phosphate acyltransferase that interacts either with a long-chain acyl-CoA or with an acyl-[acp]. The 1-acyl-sn-glycerol 3-phosphate is transformed into a 1,2-diacyl-sn-glycerol 3-phosphate (phosphatidic acid) through a 1-acylglycerol-3-phosphate O-acyltransferase. This compound is then converted into a CPD-diacylglycerol through a CTP phosphatidate cytididyltransferase. CPD-diacylglycerol can be transformed either into an L-1-phosphatidylserine or an L-1-phosphatidylglycerol-phosphate through a phosphatidylserine synthase or a phosphatidylglycerophosphate synthase, respectively. The L-1-phosphatidylserine transforms into L-1-phosphatidylethanolamine through a phosphatidylserine decarboxylase. On the other hand, L-1-phosphatidylglycerol-phosphate gets transformed into an L-1-phosphatidyl-glycerol through a phosphatidylglycerophosphatase. These 2 products combine to produce a cardiolipin and an ethanolamine. The L-1 phosphatidyl-glycerol can also interact with cardiolipin synthase resulting in a glycerol and a cardiolipin.

Reactions
1. Dihydroxyacetone phosphate + Hydrogen Ion + NADPH => NADP + Glycerol 3-phosphate; enzyme: glycerol-3-phosphate dehydrogenase (aerobic); EC 1.1.1.94
2. CDP-DG(17:0cycw7/16:0) + Glycerol 3-phosphate => Cytidine monophosphate + Hydrogen Ion + PGP(17:0cycw7/16:0); EC 2.7.8.5
3. Water + PGP(17:0cycw7/16:0) => PG(17:0cycw7/16:0) + Phosphate; enzyme: phosphatidylglycerophosphatase
4. PG(17:0cycw7/16:0) + PG(15:0cycw5/15:0cycw5) => Glycerol + CL(15:0cycw5/15:0cycw5/17:0cycw7/16:0); enzyme: cardiolipin synthase (clsA); EC 2.7.8.-
5. Glycerol 3-phosphate + 9,10-Methylenetetradecanoyl-CoA => Coenzyme A + LPA(15:0cycw5/0:0); enzyme: Glycerol-3-phosphate acyltransferase (plsB)
6. LPA(15:0cycw5/0:0) + acyl-[acp] => a holo-[acyl-carrier protein] + PA(15:0cycw5/15:0cycw5); EC 2.3.1.51
7. Cytidine triphosphate + PA(15:0cycw5/15:0cycw5) + Hydrogen Ion => CDP-DG(15:0cycw5/15:0cycw5) + Pyrophosphate
8. L-Serine + CDP-DG(15:0cycw5/15:0cycw5) => Cytidine monophosphate + Hydrogen Ion + PS(15:0cycw5/15:0cycw5)
9. Hydrogen Ion + PS(15:0cycw5/15:0cycw5) => PE(15:0cycw5/15:0cycw5) + Carbon dioxide; enzyme: Phosphatidylserine decarboxylase proenzyme (psd)
10. PE(15:0cycw5/15:0cycw5) + PG(17:0cycw7/16:0) => Ethanolamine + CL(15:0cycw5/15:0cycw5/17:0cycw7/16:0)
11. LPA(15:0cycw5/0:0) + 9,10-Methylenetetradecanoyl-CoA => Coenzyme A + PA(15:0cycw5/15:0cycw5)
12. acyl-[acp] + Glycerol 3-phosphate => a holo-[acyl-carrier protein] + LPA(15:0cycw5/0:0); enzyme: Glycerol-3-phosphate acyltransferase (plsB); EC 2.3.1.15

Linked pathways
Glycolysis and Pyruvate Dehydrogenase (SMP0000807) via Dihydroxyacetone phosphate

Proteins
Cardiolipin synthase A (clsA, B7V5T6); acyl-[acp]; Phosphatidylserine decarboxylase proenzyme (psd, A6VD70); Glycerol-3-phosphate acyltransferase (plsB, B7V2U0)

Metabolites
9,10-Methylenetetradecanoyl-CoA; CDP-DG(15:0cycw5/15:0cycw5); CDP-DG(17:0cycw7/16:0); CL(15:0cycw5/15:0cycw5/17:0cycw7/16:0); Carbon dioxide; Coenzyme A; Cytidine monophosphate; Cytidine triphosphate; Dihydroxyacetone phosphate; Ethanolamine; Glycerol; Glycerol 3-phosphate; Hydrogen Ion; L-Serine; LPA(15:0cycw5/0:0); NADP; NADPH; PA(15:0cycw5/15:0cycw5); PE(15:0cycw5/15:0cycw5); PG(15:0cycw5/15:0cycw5); PG(17:0cycw7/16:0); PGP(17:0cycw7/16:0); PS(15:0cycw5/15:0cycw5); Phosphate; Pyrophosphate; Water; a holo-[acyl-carrier protein]

References
PMID 17038190, PMID 28767643, PMID 8654980, PMID 10984043, PMID 19047519